Folate biosynthesis - Streptococcus salivarius 57.I
KEGG pathway stf00790
Organism: Streptococcus salivarius 57.I (Prokaryotes > Bacteria > Bacilli > Streptococcus)
Derived from the reference map by orthology, which does not show that the pathway is active here.
Class: Metabolism > Metabolism of cofactors and vitamins

[PreQ1 biosynthesis, GTP => 7-Aminomethyl-7-deazaguanine (module M00988, complete in this genome)]
Step 1: GTP => Formamidopyrimidine nucleoside triphosphate. GTP + H2O <=> Formamidopyrimidine nucleoside triphosphate (R00428, EC 3.5.4.16). Catalysed by GTP cyclohydrolase IA: folE (Ssal_00521).
Step 2: Formamidopyrimidine nucleoside triphosphate => 2,5-Diaminopyrimidine nucleoside triphosphate. Formamidopyrimidine nucleoside triphosphate + H2O <=> 2,5-Diaminopyrimidine nucleoside triphosphate + Formate (R05046, EC 3.5.4.16). Catalysed by GTP cyclohydrolase IA: folE.
Step 3: 2,5-Diaminopyrimidine nucleoside triphosphate <=> 2,5-Diamino-6-(5'-triphosphoryl-3',4'-trihydroxy-2'-oxopentyl)-amino-4-oxopyrimidine (R05048, EC 3.5.4.16). Catalysed by GTP cyclohydrolase IA: folE.
Step 4: 2,5-Diamino-6-(5'-triphosphoryl-3',4'-trihydroxy-2'-oxopentyl)-amino-4-oxopyrimidine => 7,8-Dihydroneopterin 3'-triphosphate. 7,8-Dihydroneopterin 3'-triphosphate + H2O <=> 2,5-Diamino-6-(5'-triphosphoryl-3',4'-trihydroxy-2'-oxopentyl)-amino-4-oxopyrimidine (R04639, EC 3.5.4.16). Catalysed by GTP cyclohydrolase IA: folE.
Step 5: 7,8-Dihydroneopterin 3'-triphosphate => 6-Carboxy-5,6,7,8-tetrahydropterin. 7,8-Dihydroneopterin 3'-triphosphate + H2O <=> 6-Carboxy-5,6,7,8-tetrahydropterin + Acetaldehyde + Triphosphate (R09959, EC 4.1.2.50). Catalysed by 6-pyruvoyltetrahydropterin/6-carboxytetrahydropterin synthase: ptpS (Ssal_00964).
Step 6: 6-Carboxy-5,6,7,8-tetrahydropterin => 7-Carboxy-7-carbaguanine. 6-Carboxy-5,6,7,8-tetrahydropterin <=> 7-Carboxy-7-carbaguanine + Ammonia (R10002, EC 4.3.99.3). Catalysed by 7-carboxy-7-deazaguanine synthase: ykvL (Ssal_00965).
Step 7: 7-Carboxy-7-carbaguanine => 7-Cyano-7-carbaguanine. 2 ATP + Ammonia + 7-Carboxy-7-carbaguanine <=> 2 AMP + 2 Diphosphate + 7-Cyano-7-carbaguanine (R09978, EC 6.3.4.20). Catalysed by 7-cyano-7-deazaguanine synthase: queC (Ssal_00963).
Step 8: 7-Cyano-7-carbaguanine => 7-Aminomethyl-7-carbaguanine. 7-Aminomethyl-7-carbaguanine + 2 NADP+ <=> 7-Cyano-7-carbaguanine + 2 NADPH + 2 H+ (R07605, EC 1.7.1.13). Catalysed by 7-cyano-7-deazaguanine reductase: queF (Ssal_00966).

[Tetrahydrofolate biosynthesis, GTP => THF (module M00126, partly present)]
Step 1: GTP => Formamidopyrimidine nucleoside triphosphate. Reaction R00428 (folE), as in step 1 of module M00988.
Step 2: Formamidopyrimidine nucleoside triphosphate => 2,5-Diaminopyrimidine nucleoside triphosphate. Reaction R05046 (folE), as in step 2 of module M00988.
Step 3: 2,5-Diaminopyrimidine nucleoside triphosphate => 2,5-Diamino-6-(5'-triphosphoryl-3',4'-trihydroxy-2'-oxopentyl)-amino-4-oxopyrimidine. Reaction R05048 (folE), as in step 3 of module M00988.
Step 4: 2,5-Diamino-6-(5'-triphosphoryl-3',4'-trihydroxy-2'-oxopentyl)-amino-4-oxopyrimidine => 7,8-Dihydroneopterin 3'-triphosphate. Reaction R04639 (folE), as in step 4 of module M00988.
Step 5: 7,8-Dihydroneopterin 3'-triphosphate => Dihydroneopterin phosphate. Reaction R04638. No gene is listed for this step.
Step 6: Dihydroneopterin phosphate => 7,8-Dihydroneopterin. Reaction R04621. No gene is listed for this step.
Step 7: 7,8-Dihydroneopterin => 6-(Hydroxymethyl)-7,8-dihydropterin. 7,8-Dihydroneopterin <=> Glycolaldehyde + 6-(Hydroxymethyl)-7,8-dihydropterin (R03504, EC 4.1.2.25). Catalysed by 7,8-dihydroneopterin aldolase/epimerase/oxygenase: folB (Ssal_00524).
Step 8: 6-(Hydroxymethyl)-7,8-dihydropterin => 6-Hydroxymethyl-7,8-dihydropterin diphosphate. ATP + 6-(Hydroxymethyl)-7,8-dihydropterin <=> AMP + 6-Hydroxymethyl-7,8-dihydropterin diphosphate (R03503, EC 2.7.6.3). Catalysed by 2-amino-4-hydroxy-6-hydroxymethyldihydropteridine diphosphokinase: folK (Ssal_00525).
Step 9: From the product of step 7: 6-(Hydroxymethyl)-7,8-dihydropterin => Dihydropteroate. 6-(Hydroxymethyl)-7,8-dihydropterin + 4-Aminobenzoate <=> Dihydropteroate + H2O (R03066, EC 2.5.1.15). Catalysed by dihydropteroate synthase: folP (Ssal_00522).
Step 10: From the product of step 8: 6-Hydroxymethyl-7,8-dihydropterin diphosphate => Dihydropteroate. 6-Hydroxymethyl-7,8-dihydropterin diphosphate + 4-Aminobenzoate <=> Diphosphate + Dihydropteroate (R03067, EC 2.5.1.15). Catalysed by dihydropteroate synthase: folP.
Step 11: Dihydropteroate => Dihydrofolate. ATP + Dihydropteroate + L-Glutamate <=> ADP + Orthophosphate + Dihydrofolate (R02237, EC 6.3.2.12, 6.3.2.17). Catalysed by dihydrofolate synthase / folylpolyglutamate synthase: folC (Ssal_00519), folC (Ssal_01788).
Step 12: Dihydrofolate <=> Tetrahydrofolate. Tetrahydrofolate + NAD+ <=> Dihydrofolate + NADH + H+ (R00936, EC 1.5.1.3). Catalysed by dihydrofolate reductase: folA (Ssal_01581). Alternatively: Tetrahydrofolate + NADP+ <=> Dihydrofolate + NADPH + H+ (R00939, EC 1.5.1.3). Catalysed by dihydrofolate reductase: folA.

[Further reactions]
7,8-Dihydroneopterin 3'-triphosphate => 6-Pyruvoyltetrahydropterin. 7,8-Dihydroneopterin 3'-triphosphate <=> 6-Pyruvoyltetrahydropterin + Triphosphate (R04286, EC 4.2.3.12). Catalysed by 6-pyruvoyltetrahydropterin/6-carboxytetrahydropterin synthase: ptpS.
7,8-Dihydroneopterin => 7,8-Dihydroxanthopterin. 7,8-Dihydroneopterin + Oxygen <=> 7,8-Dihydroxanthopterin + Formate + Glycolaldehyde (R11037, EC 1.13.11.81). Catalysed by 7,8-dihydroneopterin aldolase/epimerase/oxygenase: folB.
7,8-Dihydroneopterin <=> 7,8-Dihydromonapterin (R11073, EC 5.1.99.8). Catalysed by 7,8-dihydroneopterin aldolase/epimerase/oxygenase: folB.
Dihydrofolate <=> Folate. Dihydrofolate + NAD+ <=> Folate + NADH + H+ (R02235, EC 1.5.1.3). Catalysed by dihydrofolate reductase: folA.
Folate => Tetrahydrofolate. Tetrahydrofolate + 2 NAD+ <=> Folate + 2 NADH + 2 H+ (R00937, EC 1.5.1.3). Catalysed by dihydrofolate reductase: folA.
Tetrahydrofolate <=> THF-L-glutamate. ATP + Tetrahydrofolate + L-Glutamate <=> ADP + Orthophosphate + THF-L-glutamate (R00942, EC 6.3.2.17). Catalysed by dihydrofolate synthase / folylpolyglutamate synthase: folC.
Folate => Tetrahydrofolate. Tetrahydrofolate + 2 NADP+ <=> Folate + 2 NADPH + 2 H+ (R00940, EC 1.5.1.3). Catalysed by dihydrofolate reductase: folA.
Dihydrofolate <=> Folate. Dihydrofolate + NADP+ <=> Folate + NADPH + H+ (R02236, EC 1.5.1.3). Catalysed by dihydrofolate reductase: folA.
7,8-Dihydrobiopterin => Tetrahydrobiopterin. Tetrahydrobiopterin + NADP+ <=> 7,8-Dihydrobiopterin + NADPH + H+ (R11765, EC 1.5.1.3). Catalysed by dihydrofolate reductase: folA.
Chorismate => 4-Amino-4-deoxychorismate. Chorismate + L-Glutamine <=> 4-Amino-4-deoxychorismate + L-Glutamate (R01716, EC 2.6.1.85). Catalysed by para-aminobenzoate synthetase / 4-amino-4-deoxychorismate lyase: pabBC (Ssal_00931).
4-Amino-4-deoxychorismate => 4-Aminobenzoate. 4-Amino-4-deoxychorismate <=> 4-Aminobenzoate + Pyruvate (R05553, EC 4.1.3.38). Catalysed by para-aminobenzoate synthetase / 4-amino-4-deoxychorismate lyase: pabBC.
THF-polyglutamate <=> THF-polyglutamate. ATP + THF-polyglutamate(n) + L-Glutamate <=> ADP + Orthophosphate + THF-polyglutamate(n+1) (R04241, EC 6.3.2.17). Catalysed by dihydrofolate synthase / folylpolyglutamate synthase: folC.

[Modules complete in this genome]
PreQ1 biosynthesis, GTP => 7-Aminomethyl-7-deazaguanine (M00988)
